Pathway: Glycine, serine and threonine metabolism - Moraxella catarrhalis 25240
KEGG pathway mcs00260
Organism: Moraxella catarrhalis 25240 (Prokaryotes > Bacteria > other Gammaproteobacteria > Moraxella)
The steps and any description are KEGG's general ones. This genome's genes are matched to them by orthology.
Class: Metabolism > Amino acid metabolism

Serine is derived from 3-phospho-D-glycerate, an intermediate of glycolysis, and glycine is derived from serine. Threonine is an essential amino acid, which animals cannot synthesize. In bacteria and plants, threonine is derived from aspartate.

Threonine biosynthesis, aspartate => homoserine => threonine (module M00018, complete in this genome)
(1) L-Aspartate => 4-Phospho-L-aspartate. ATP + L-Aspartate <=> ADP + 4-Phospho-L-aspartate (R00480, EC 2.7.2.4). Catalysed by aspartate kinase: DR90_1333.
(2) 4-Phospho-L-aspartate => L-Aspartate 4-semialdehyde. L-Aspartate 4-semialdehyde + Orthophosphate + NADP+ <=> 4-Phospho-L-aspartate + NADPH + H+ (R02291, EC 1.2.1.11). Catalysed by aspartate-semialdehyde dehydrogenase: asd (DR90_677).
(3) L-Aspartate 4-semialdehyde <=> L-Homoserine. L-Homoserine + NAD+ <=> L-Aspartate 4-semialdehyde + NADH + H+ (R01773, EC 1.1.1.3). Catalysed by homoserine dehydrogenase: DR90_1421. Alternatively: L-Homoserine + NADP+ <=> L-Aspartate 4-semialdehyde + NADPH + H+ (R01775, EC 1.1.1.3). Catalysed by homoserine dehydrogenase: DR90_1421.
(4) L-Homoserine => O-Phospho-L-homoserine. ATP + L-Homoserine <=> ADP + O-Phospho-L-homoserine (R01771, EC 2.7.1.39). Catalysed by homoserine kinase type II: DR90_178.
(5) O-Phospho-L-homoserine => L-Threonine. O-Phospho-L-homoserine + H2O <=> L-Threonine + Orthophosphate (R01466, EC 4.2.3.1). Catalysed by threonine synthase: thrC (DR90_86).

Serine biosynthesis, glycerate-3P => serine (module M00020, complete in this genome)
(1) 3-Phospho-D-glycerate <=> 3-Phosphonooxypyruvate. 3-Phospho-D-glycerate + NAD+ <=> 3-Phosphonooxypyruvate + NADH + H+ (R01513, EC 1.1.1.95). Catalysed by D-3-phosphoglycerate dehydrogenase / 2-oxoglutarate reductase: DR90_1641.
(2) 3-Phosphonooxypyruvate <=> O-Phospho-L-serine. O-Phospho-L-serine + 2-Oxoglutarate <=> 3-Phosphonooxypyruvate + L-Glutamate (R04173, EC 2.6.1.52). Catalysed by phosphoserine aminotransferase: serC (DR90_710).
(3) O-Phospho-L-serine => L-Serine. O-Phospho-L-serine + H2O <=> L-Serine + Orthophosphate (R00582, EC 3.1.3.3). Catalysed by phosphoserine phosphatase: serB (DR90_1484).

Glycine cleavage system (module M00621, complete in this genome)
(1) Glycine + Lipoylprotein <=> [Protein]-S8-aminomethyldihydrolipoyllysine + CO2 (R03425, EC 1.4.4.2). Catalysed by glycine cleavage system P protein (glycine dehydrogenase): gcvP (DR90_638).
(2) [Protein]-S8-aminomethyldihydrolipoyllysine + Tetrahydrofolate <=> Dihydrolipoylprotein + 5,10-Methylenetetrahydrofolate + Ammonia (R04125, EC 2.1.2.10). Catalysed by glycine cleavage system T protein (aminomethyltransferase): gcvT (DR90_640).
(3) Dihydrolipoylprotein => Lipoylprotein. Dihydrolipoylprotein + NAD+ <=> Lipoylprotein + NADH + H+ (R03815, EC 1.8.1.4). Catalysed by dihydrolipoyl dehydrogenase: lpdA (DR90_10).
(4) From the substrate of step 2: Glycine + Tetrahydrofolate => Ammonia + 5,10-Methylenetetrahydrofolate. Glycine + Tetrahydrofolate + NAD+ <=> 5,10-Methylenetetrahydrofolate + Ammonia + CO2 + NADH + H+ (R01221, EC 1.4.1.27). Catalysed by glycine cleavage system P protein (glycine dehydrogenase): gcvP; dihydrolipoyl dehydrogenase: lpdA; glycine cleavage system T protein (aminomethyltransferase): gcvT; glycine cleavage system H protein: gcvH (DR90_639).

Further reactions
* L-Aspartate 4-semialdehyde => L-2,4-Diaminobutanoate. L-Glutamate + L-Aspartate 4-semialdehyde <=> 2-Oxoglutarate + L-2,4-Diaminobutanoate (R06977, EC 2.6.1.76). Catalysed by diaminobutyrate-2-oxoglutarate transaminase: dat (DR90_1548).
* Glycine <=> L-Serine. 5,10-Methylenetetrahydrofolate + Glycine + H2O <=> Tetrahydrofolate + L-Serine (R00945, EC 2.1.2.1). Catalysed by glycine hydroxymethyltransferase: glyA2 (DR90_325).
* L-Serine => Pyruvate. L-Serine <=> Pyruvate + Ammonia (R00220, EC 4.3.1.17, 4.3.1.19). Catalysed by L-serine dehydratase: DR90_856; threonine dehydratase: ilvA (DR90_1205).
* L-2,4-Diaminobutanoate => 1,3-Diaminopropane. L-2,4-Diaminobutanoate <=> 1,3-Diaminopropane + CO2 (R07650, EC 4.1.1.86). Catalysed by L-2,4-diaminobutyrate decarboxylase: ddc (DR90_1539).
* L-Threonine => 2-Oxobutanoate. L-Threonine <=> 2-Oxobutanoate + Ammonia (R00996, EC 4.3.1.19). Catalysed by threonine dehydratase: ilvA.
* L-Serine => Phosphatidylserine. CDP-diacylglycerol + L-Serine <=> CMP + Phosphatidylserine (R01800, EC 2.7.8.8). Catalysed by CDP-diacylglycerol---serine O-phosphatidyltransferase: pssA (DR90_1607).
* L-Serine => L-Tryptophan. L-Serine + Indoleglycerol phosphate <=> L-Tryptophan + D-Glyceraldehyde 3-phosphate + H2O (R02722, EC 4.2.1.20). Catalysed by tryptophan synthase alpha chain: trpA (DR90_505); tryptophan synthase beta chain: trpB (DR90_504).
* D-Glycerate <=> Hydroxypyruvate. D-Glycerate + NAD+ <=> Hydroxypyruvate + NADH + H+ (R01388, EC 1.1.1.29). Catalysed by glycerate dehydrogenase: DR90_412.
* 2-Phospho-D-glycerate <=> 3-Phospho-D-glycerate (R01518, EC 5.4.2.11, 5.4.2.12). Catalysed by 2,3-bisphosphoglycerate-dependent phosphoglycerate mutase: DR90_1054; 2,3-bisphosphoglycerate-independent phosphoglycerate mutase: gpmI (DR90_836).

Compounds on the reference map, across all species
CO2; Ammonia; Pyruvate; Glycine; Glyoxylate; L-Aspartate; L-Serine; L-Tryptophan; L-Cysteine; Tetrahydrofolate; 2-Oxobutanoate; Choline; 5,10-Methylenetetrahydrofolate; Hydroxypyruvate; L-Threonine; 3-Phospho-D-glycerate; Sarcosine; D-Glycerate; L-Homoserine; Creatine; 5-Aminolevulinate; L-Aspartate 4-semialdehyde; Methylglyoxal; Betaine aldehyde; Guanidinoacetate; 2-Phospho-D-glycerate; Betaine; D-Serine; 1,3-Diaminopropane; O-Phospho-L-serine; N,N-Dimethylglycine; O-Phospho-L-homoserine; [Protein]-S8-aminomethyldihydrolipoyllysine; Aminoacetone; Lipoylprotein; L-Cystathionine; Phosphatidylserine; Dihydrolipoylprotein; 4-Phospho-L-aspartate; (R)-1-Aminopropan-2-ol; 3-Phosphonooxypyruvate; L-2,4-Diaminobutanoate; L-2-Amino-3-oxobutanoic acid; L-Allothreonine; Ectoine; N(gamma)-Acetyldiaminobutyrate; 5-Hydroxyectoine; N(alpha)-Acetyl-L-2,4-diaminobutyrate

Modules complete in this genome
* Serine biosynthesis, glycerate-3P => serine (M00020)
* Threonine biosynthesis, aspartate => homoserine => threonine (M00018)
* Glycine cleavage system (M00621)

Related pathways
* Glycolysis / Gluconeogenesis; Citrate cycle (TCA cycle); Purine metabolism; Alanine, aspartate and glutamate metabolism; Cysteine and methionine metabolism; Valine, leucine and isoleucine biosynthesis; Lysine biosynthesis; Arginine and proline metabolism; Cyanoamino acid metabolism; D-Amino acid metabolism; Glycerophospholipid metabolism; Pyruvate metabolism; Glyoxylate and dicarboxylate metabolism; Propanoate metabolism; Methane metabolism; Porphyrin metabolism; Sulfur metabolism
